Caccovivens_sp930990975_corn_gapFilled_adapted (ParkinsonLab/Chicken_microbiome): poly(ribitol phosphate) wall teichoic acid biosynthesis I (B. subtilis)
Organism: an organism or community that the file does not name
4 reactions and 8 genes.
The model file names no subsystems; reactions are grouped by the subsystem or pathway that their identifiers have in BiGG, VMH, KEGG or MetaCyc, so a group may be only a fragment of its pathway.

reaction | equation | compartment | EC | gene rule | PMID
rxn00062_c0: ATP phosphohydrolase (protein-secreting) | H2O + ATP => ADP + Phosphate + H+ | cytosol | 7.6.2.2, 3.6.3.44 | k141_27_8237_6678 and (k141_27_10209_8479 or k141_39_20257_21759 or k141_59_40645_42135 or k141_61_32625_31207 or k141_65_55965_54997 or k141_65_40389_42083) and k141_61_94247_97069 | -
rxn10194_c0: Teichoic acid (unsubstituted) export | Prenol-45n teichoic acid + Peptidoglycan polymer (n-1 subunits) <=> H+ + Undecaprenylphosphate + glycerol teichoic acid (n=45), linked, unsubstituted | cytosol | 7.5.2.4, 3.6.3.40 | k141_65_55965_54997 | -
rxn10195_c0: Teichoic acid (glucose substituted) export | Peptidoglycan polymer (n-1 subunits) + Prenol-45n teichoic acid-glucose substituted <=> H+ + Undecaprenylphosphate + glycerol teichoic acid (n=45), linked, glucose substituted | cytosol | 7.5.2.4, 3.6.3.40 | k141_65_55965_54997 | -
rxn10196_c0: Teichoic acid (D-alanine substituted) export | Peptidoglycan polymer (n-1 subunits) + Prenol-45n teichoic acid-alanine substituted <=> H+ + Undecaprenylphosphate + glycerol teichoic acid (n=45), linked, D-ala substituted | cytosol | 7.5.2.4, 3.6.3.40 | k141_65_55965_54997 | -

Genes: k141_27_8237_6678, k141_27_10209_8479, k141_39_20257_21759, k141_59_40645_42135, k141_61_32625_31207, k141_65_55965_54997, k141_65_40389_42083, k141_61_94247_97069